Cardiolipin Biosynthesis CL(22:5(4Z,7Z,10Z,13Z,16Z)/18:1(9Z)/22:5(7Z,10Z,13Z,16Z,19Z)/20:4(5Z,8Z,11Z,14Z)) (SMP0029925, PW030802)

Organism: Homo sapiens
Category: Metabolic

Reactions
1. NADH + Dihydroxyacetone phosphate + Hydrogen Ion => NAD + Glycerol 3-phosphate; catalysed by Glycerol-3-phosphate dehydrogenase [NAD(+)], cytoplasmic (GPD1)
2. Osbondoyl-CoA + Glycerol 3-phosphate => Coenzyme A + LPA(22:5(4Z,7Z,10Z,13Z,16Z)/0:0); catalysed by Glycerol-3-phosphate acyltransferase 1, mitochondrial (GPAM)
3. Oleoyl-CoA + LPA(22:5(4Z,7Z,10Z,13Z,16Z)/0:0) => Coenzyme A + PA(22:5(4Z,7Z,10Z,13Z,16Z)/18:1(9Z)); catalysed by 1-acyl-sn-glycerol-3-phosphate acyltransferase epsilon (AGPAT5)
4. PA(22:5(4Z,7Z,10Z,13Z,16Z)/18:1(9Z)) + Cytidine triphosphate => CDP-DG(22:5(4Z,7Z,10Z,13Z,16Z)/18:1(9Z)) + Pyrophosphate; catalysed by Phosphatidate cytidylyltransferase 2 (CDS2); EC 2.7.7.41
5. CDP-DG(22:5(4Z,7Z,10Z,13Z,16Z)/18:1(9Z)) + Glycerol 3-phosphate => Cytidine monophosphate + PGP(22:5(4Z,7Z,10Z,13Z,16Z)/18:1(9Z)); catalysed by CDP-diacylglycerol--glycerol-3-phosphate 3-phosphatidyltransferase, mitochondrial (PGS1); EC 2.7.8.5
6. Water + PGP(22:5(4Z,7Z,10Z,13Z,16Z)/18:1(9Z)) => PG(22:5(4Z,7Z,10Z,13Z,16Z)/18:1(9Z)) + Phosphate; catalysed by Phosphatidylglycerophosphatase and protein-tyrosine phosphatase 1 (PTPMT1)
7. CDP-DG(22:5(7Z,10Z,13Z,16Z,19Z)/20:4(5Z,8Z,11Z,14Z)) + PG(22:5(4Z,7Z,10Z,13Z,16Z)/18:1(9Z)) => Cytidine monophosphate + CL(22:5(4Z,7Z,10Z,13Z,16Z)/18:1(9Z)/22:5(7Z,10Z,13Z,16Z,19Z)/20:4(5Z,8Z,11Z,14Z)); catalysed by Cardiolipin synthase (CRLS1)

Linked pathways
Glycolysis via Dihydroxyacetone phosphate

Proteins
Phosphatidate cytidylyltransferase 2 (CDS2, O95674); Cardiolipin synthase (CRLS1, Q9UJA2); CDP-diacylglycerol--glycerol-3-phosphate 3-phosphatidyltransferase, mitochondrial (PGS1, Q32NB8); Glycerol-3-phosphate acyltransferase 1, mitochondrial (GPAM, Q9HCL2); Glycerol-3-phosphate dehydrogenase [NAD(+)], cytoplasmic (GPD1, P21695); Phosphatidylglycerophosphatase and protein-tyrosine phosphatase 1 (PTPMT1, Q8WUK0); 1-acyl-sn-glycerol-3-phosphate acyltransferase epsilon (AGPAT5, Q9NUQ2)

Metabolites
CDP-DG(22:5(4Z,7Z,10Z,13Z,16Z)/18:1(9Z)); CDP-DG(22:5(7Z,10Z,13Z,16Z,19Z)/20:4(5Z,8Z,11Z,14Z)); CL(22:5(4Z,7Z,10Z,13Z,16Z)/18:1(9Z)/22:5(7Z,10Z,13Z,16Z,19Z)/20:4(5Z,8Z,11Z,14Z)); Coenzyme A; Cytidine monophosphate; Cytidine triphosphate; Dihydroxyacetone phosphate; Glycerol 3-phosphate; Hydrogen Ion; LPA(22:5(4Z,7Z,10Z,13Z,16Z)/0:0); NAD; NADH; Oleoyl-CoA; Osbondoyl-CoA; PA(22:5(4Z,7Z,10Z,13Z,16Z)/18:1(9Z)); PG(22:5(4Z,7Z,10Z,13Z,16Z)/18:1(9Z)); PGP(22:5(4Z,7Z,10Z,13Z,16Z)/18:1(9Z)); Phosphate; Pyrophosphate; Water

Description
Cardiolipin (CL) is an important component of the inner mitochondrial membrane where it constitutes about 20% of the total lipid composition. It is essential for the optimal function of numerous enzymes that are involved in mitochondrial energy metabolism. (Wikipedia) Cardiolipin biosynthesis occurs mainly in the mitochondria, but there also exists an alternative synthesis route for CDP-diacylglycerol that takes place in the endoplasmic reticulum. This second route may supplement this pathway. All membrane-localized enzymes are coloured dark green in the image. First, dihydroxyacetone phosphate (or glycerone phosphate) from glycolysis is used by the cytosolic enzyme glycerol-3-phosphate dehydrogenase [NAD(+)] to synthesize sn-glycerol 3-phosphate. Second, the mitochondrial outer membrane enzyme glycerol-3-phosphate acyltransferase esterifies an acyl-group to the sn-1 position of sn-glycerol 3-phosphate to form 1-acyl-sn-glycerol 3-phosphate (lysophosphatidic acid or LPA). Third, the enzyme 1-acyl-sn-glycerol-3-phosphate acyltransferase converts LPA into phosphatidic acid (PA or 1,2-diacyl-sn-glycerol 3-phosphate) by esterifying an acyl-group to the sn-2 position of the glycerol backbone. PA is then transferred to the inner mitochondrial membrane to continue cardiolipin synthesis. Fourth, magnesium-dependent phosphatidate cytidylyltransferase catalyzes the conversion of PA into CDP-diacylglycerol. Fifth, CDP-diacylglycerol--glycerol-3-phosphate 3-phosphatidyltransferase synthesizes phosphatidylglycerophosphate (PGP). Sixth, phosphatidylglycerophosphatase and protein-tyrosine phosphatase dephosphorylates PGP to form phosphatidylglycerol (PG). Last, cardiolipin synthase catalyzes the synthesis of cardiolipin by transferring a phosphatidyl group from a second CDP-diacylglycerol to PG. It requires a divalent metal cation cofactor.

References
PMID 16678169, PMID 21173190, PMID 22409430, PMID 18238778, PMID 16460752, PMID 24549054, PMID 7772607, PMID 14702039, PMID 17974005